Water-water cycle in an organism or community that the file does not name (part 24 of 43)
Subsystem of Model Exported from COBRA Toolbox (emilpaulitz/PCM), a genome-scale metabolic model of an organism or community that the file does not name. It holds 1219 reactions and 68 genes.

789. photosystem II (PSII_h_EXP_302), EC 1.10.3.9
   2 H2O, water [chloroplast] + 4 H+, proton [chloroplast] + 4 Photon [chloroplast] + 2 Plastoquinone-9 [chloroplast] + 0.00586738 prot_G00210 [chloroplast] + 0.00847227 prot_G00221 [chloroplast] + 0.0043989 prot_G00256 [chloroplast] + 0.00851752 prot_G00338 [chloroplast] + 0.00354605 prot_G00504 [chloroplast] + 0.00411388 prot_G00621 [chloroplast] + 0.00334461 prot_G00713 [chloroplast] + 0.00747528 prot_G01071 [chloroplast] + 0.0106338 prot_G01526 [chloroplast] + 0.0254697 prot_G01602 [chloroplast] + 0.0033811 prot_G01624 [chloroplast] + 0.00330264 prot_G01630 [chloroplast] + 0.0170967 prot_G01661 [chloroplast] + 0.0112498 prot_G01666 [chloroplast] + 0.0118793 prot_G01703 [chloroplast] + 0.00150243 prot_P56781 [chloroplast] + 0.0025454 prot_P56782 [chloroplast] + 0.00239724 prot_P56790 [chloroplast] + 0.00163125 prot_P60129 [chloroplast] + 0.00139477 prot_P61839 [chloroplast] + 0.00161446 prot_P62095 [chloroplast] + 0.00152104 prot_P62100 [chloroplast] + 0.00138054 prot_P62109 [chloroplast] + 0.00172321 prot_P62113 [chloroplast] => O2, oxygen [chloroplast] + 4 H+, proton [thylakoidLumen] + 2 Plastoquinol-9 [chloroplast]
   Genes: ATIshikawa_CG10140 and ATIshikawa_CG10200 and ATIshikawa_CG10300 and ATIshikawa_CG11170 and ATIshikawa_CG11190 and ATIshikawa_CG11340 and ATIshikawa_1G15610 and ATIshikawa_1G42930 and ATIshikawa_1G60460 and ATIshikawa_1G71010 and ATIshikawa_2G14360 and ATIshikawa_2G29790 and ATIshikawa_3G30240 and ATIshikawa_4G14180 and ATIshikawa_5G64990 and AtCg00070 and AtCg00080 and AtCg00220 and AtCg00300 and AtCg00550 and AtCg00560 and AtCg00570 and AtCg00690 and AtCg00700

790. photosystem II (PSII_h_EXP_303), EC 1.10.3.9
   2 H2O, water [chloroplast] + 4 H+, proton [chloroplast] + 4 Photon [chloroplast] + 2 Plastoquinone-9 [chloroplast] + 0.00586738 prot_G00210 [chloroplast] + 0.00847227 prot_G00221 [chloroplast] + 0.0043989 prot_G00256 [chloroplast] + 0.00851752 prot_G00338 [chloroplast] + 0.00354605 prot_G00504 [chloroplast] + 0.00411388 prot_G00621 [chloroplast] + 0.00334461 prot_G00713 [chloroplast] + 0.00747528 prot_G01071 [chloroplast] + 0.0106338 prot_G01526 [chloroplast] + 0.0254697 prot_G01602 [chloroplast] + 0.00330264 prot_G01630 [chloroplast] + 0.0112498 prot_G01666 [chloroplast] + 0.0170967 prot_G01700 [chloroplast] + 0.0118793 prot_G01703 [chloroplast] + 0.0033811 prot_G01706 [chloroplast] + 0.00150243 prot_P56781 [chloroplast] + 0.0025454 prot_P56782 [chloroplast] + 0.00239724 prot_P56790 [chloroplast] + 0.00163125 prot_P60129 [chloroplast] + 0.00139477 prot_P61839 [chloroplast] + 0.00161446 prot_P62095 [chloroplast] + 0.00152104 prot_P62100 [chloroplast] + 0.00138054 prot_P62109 [chloroplast] + 0.00172321 prot_P62113 [chloroplast] => O2, oxygen [chloroplast] + 4 H+, proton [thylakoidLumen] + 2 Plastoquinol-9 [chloroplast]
   Genes: ATIshikawa_CG10140 and ATIshikawa_CG10200 and ATIshikawa_CG10300 and ATIshikawa_CG11170 and ATIshikawa_CG11180 and ATIshikawa_CG11350 and ATIshikawa_1G15610 and ATIshikawa_1G42930 and ATIshikawa_1G60460 and ATIshikawa_1G71010 and ATIshikawa_2G14360 and ATIshikawa_2G29790 and ATIshikawa_3G30240 and ATIshikawa_4G14180 and ATIshikawa_5G64990 and AtCg00070 and AtCg00080 and AtCg00220 and AtCg00300 and AtCg00550 and AtCg00560 and AtCg00570 and AtCg00690 and AtCg00700

791. photosystem II (PSII_h_EXP_304), EC 1.10.3.9
   2 H2O, water [chloroplast] + 4 H+, proton [chloroplast] + 4 Photon [chloroplast] + 2 Plastoquinone-9 [chloroplast] + 0.00586738 prot_G00210 [chloroplast] + 0.00847227 prot_G00221 [chloroplast] + 0.0043989 prot_G00256 [chloroplast] + 0.00851752 prot_G00338 [chloroplast] + 0.00354605 prot_G00504 [chloroplast] + 0.00411388 prot_G00621 [chloroplast] + 0.00334461 prot_G00713 [chloroplast] + 0.00747528 prot_G01071 [chloroplast] + 0.0106338 prot_G01526 [chloroplast] + 0.0170967 prot_G01548 [chloroplast] + 0.0118793 prot_G01577 [chloroplast] + 0.0254697 prot_G01602 [chloroplast] + 0.0033811 prot_G01624 [chloroplast] + 0.00330264 prot_G01630 [chloroplast] + 0.0112498 prot_G01666 [chloroplast] + 0.00150243 prot_P56781 [chloroplast] + 0.0025454 prot_P56782 [chloroplast] + 0.00239724 prot_P56790 [chloroplast] + 0.00163125 prot_P60129 [chloroplast] + 0.00139477 prot_P61839 [chloroplast] + 0.00161446 prot_P62095 [chloroplast] + 0.00152104 prot_P62100 [chloroplast] + 0.00138054 prot_P62109 [chloroplast] + 0.00172321 prot_P62113 [chloroplast] => O2, oxygen [chloroplast] + 4 H+, proton [thylakoidLumen] + 2 Plastoquinol-9 [chloroplast]
   Genes: ATIshikawa_CG10010 and ATIshikawa_CG10200 and ATIshikawa_CG10300 and ATIshikawa_CG11170 and ATIshikawa_CG11190 and ATIshikawa_CG11460 and ATIshikawa_1G15610 and ATIshikawa_1G42930 and ATIshikawa_1G60460 and ATIshikawa_1G71010 and ATIshikawa_2G14360 and ATIshikawa_2G29790 and ATIshikawa_3G30240 and ATIshikawa_4G14180 and ATIshikawa_5G64990 and AtCg00070 and AtCg00080 and AtCg00220 and AtCg00300 and AtCg00550 and AtCg00560 and AtCg00570 and AtCg00690 and AtCg00700

792. photosystem II (PSII_h_EXP_305), EC 1.10.3.9
   2 H2O, water [chloroplast] + 4 H+, proton [chloroplast] + 4 Photon [chloroplast] + 2 Plastoquinone-9 [chloroplast] + 0.00586738 prot_G00210 [chloroplast] + 0.00847227 prot_G00221 [chloroplast] + 0.0043989 prot_G00256 [chloroplast] + 0.00851752 prot_G00338 [chloroplast] + 0.00354605 prot_G00504 [chloroplast] + 0.00411388 prot_G00621 [chloroplast] + 0.00334461 prot_G00713 [chloroplast] + 0.00747528 prot_G01071 [chloroplast] + 0.0106338 prot_G01526 [chloroplast] + 0.0033811 prot_G01571 [chloroplast] + 0.0118793 prot_G01577 [chloroplast] + 0.0254697 prot_G01602 [chloroplast] + 0.00330264 prot_G01630 [chloroplast] + 0.0112498 prot_G01666 [chloroplast] + 0.0170967 prot_G01700 [chloroplast] + 0.00150243 prot_P56781 [chloroplast] + 0.0025454 prot_P56782 [chloroplast] + 0.00239724 prot_P56790 [chloroplast] + 0.00163125 prot_P60129 [chloroplast] + 0.00139477 prot_P61839 [chloroplast] + 0.00161446 prot_P62095 [chloroplast] + 0.00152104 prot_P62100 [chloroplast] + 0.00138054 prot_P62109 [chloroplast] + 0.00172321 prot_P62113 [chloroplast] => O2, oxygen [chloroplast] + 4 H+, proton [thylakoidLumen] + 2 Plastoquinol-9 [chloroplast]
   Genes: ATIshikawa_CG10010 and ATIshikawa_CG10200 and ATIshikawa_CG10300 and ATIshikawa_CG11170 and ATIshikawa_CG11180 and ATIshikawa_CG11470 and ATIshikawa_1G15610 and ATIshikawa_1G42930 and ATIshikawa_1G60460 and ATIshikawa_1G71010 and ATIshikawa_2G14360 and ATIshikawa_2G29790 and ATIshikawa_3G30240 and ATIshikawa_4G14180 and ATIshikawa_5G64990 and AtCg00070 and AtCg00080 and AtCg00220 and AtCg00300 and AtCg00550 and AtCg00560 and AtCg00570 and AtCg00690 and AtCg00700

793. photosystem II (PSII_h_EXP_306), EC 1.10.3.9
   2 H2O, water [chloroplast] + 4 H+, proton [chloroplast] + 4 Photon [chloroplast] + 2 Plastoquinone-9 [chloroplast] + 0.00586738 prot_G00210 [chloroplast] + 0.00847227 prot_G00221 [chloroplast] + 0.0043989 prot_G00256 [chloroplast] + 0.00851752 prot_G00338 [chloroplast] + 0.00354605 prot_G00504 [chloroplast] + 0.00411388 prot_G00621 [chloroplast] + 0.00334461 prot_G00713 [chloroplast] + 0.00747528 prot_G01071 [chloroplast] + 0.0106338 prot_G01526 [chloroplast] + 0.0033811 prot_G01624 [chloroplast] + 0.00330264 prot_G01630 [chloroplast] + 0.0254391 prot_G01638 [chloroplast] + 0.0112498 prot_G01666 [chloroplast] + 0.0170967 prot_G01700 [chloroplast] + 0.0118793 prot_G01703 [chloroplast] + 0.00150243 prot_P56781 [chloroplast] + 0.0025454 prot_P56782 [chloroplast] + 0.00239724 prot_P56790 [chloroplast] + 0.00163125 prot_P60129 [chloroplast] + 0.00139477 prot_P61839 [chloroplast] + 0.00161446 prot_P62095 [chloroplast] + 0.00152104 prot_P62100 [chloroplast] + 0.00138054 prot_P62109 [chloroplast] + 0.00172321 prot_P62113 [chloroplast] => O2, oxygen [chloroplast] + 4 H+, proton [thylakoidLumen] + 2 Plastoquinol-9 [chloroplast]
   Genes: ATIshikawa_CG10140 and ATIshikawa_CG10200 and ATIshikawa_CG10440 and ATIshikawa_CG11170 and ATIshikawa_CG11180 and ATIshikawa_CG11190 and ATIshikawa_1G15610 and ATIshikawa_1G42930 and ATIshikawa_1G60460 and ATIshikawa_1G71010 and ATIshikawa_2G14360 and ATIshikawa_2G29790 and ATIshikawa_3G30240 and ATIshikawa_4G14180 and ATIshikawa_5G64990 and AtCg00070 and AtCg00080 and AtCg00220 and AtCg00300 and AtCg00550 and AtCg00560 and AtCg00570 and AtCg00690 and AtCg00700

794. photosystem II (PSII_h_EXP_307), EC 1.10.3.9
   2 H2O, water [chloroplast] + 4 H+, proton [chloroplast] + 4 Photon [chloroplast] + 2 Plastoquinone-9 [chloroplast] + 0.00586738 prot_G00210 [chloroplast] + 0.00847227 prot_G00221 [chloroplast] + 0.0043989 prot_G00256 [chloroplast] + 0.00851752 prot_G00338 [chloroplast] + 0.00354605 prot_G00504 [chloroplast] + 0.00411388 prot_G00621 [chloroplast] + 0.00334461 prot_G00713 [chloroplast] + 0.00747528 prot_G01071 [chloroplast] + 0.0106338 prot_G01526 [chloroplast] + 0.0118793 prot_G01573 [chloroplast] + 0.0254697 prot_G01602 [chloroplast] + 0.0033811 prot_G01624 [chloroplast] + 0.00330264 prot_G01630 [chloroplast] + 0.0112498 prot_G01666 [chloroplast] + 0.0170967 prot_G01700 [chloroplast] + 0.00150243 prot_P56781 [chloroplast] + 0.0025454 prot_P56782 [chloroplast] + 0.00239724 prot_P56790 [chloroplast] + 0.00163125 prot_P60129 [chloroplast] + 0.00139477 prot_P61839 [chloroplast] + 0.00161446 prot_P62095 [chloroplast] + 0.00152104 prot_P62100 [chloroplast] + 0.00138054 prot_P62109 [chloroplast] + 0.00172321 prot_P62113 [chloroplast] => O2, oxygen [chloroplast] + 4 H+, proton [thylakoidLumen] + 2 Plastoquinol-9 [chloroplast]
   Genes: ATIshikawa_CG10200 and ATIshikawa_CG10250 and ATIshikawa_CG10300 and ATIshikawa_CG11170 and ATIshikawa_CG11180 and ATIshikawa_CG11190 and ATIshikawa_1G15610 and ATIshikawa_1G42930 and ATIshikawa_1G60460 and ATIshikawa_1G71010 and ATIshikawa_2G14360 and ATIshikawa_2G29790 and ATIshikawa_3G30240 and ATIshikawa_4G14180 and ATIshikawa_5G64990 and AtCg00070 and AtCg00080 and AtCg00220 and AtCg00300 and AtCg00550 and AtCg00560 and AtCg00570 and AtCg00690 and AtCg00700

795. photosystem II (PSII_h_EXP_308), EC 1.10.3.9
   2 H2O, water [chloroplast] + 4 H+, proton [chloroplast] + 4 Photon [chloroplast] + 2 Plastoquinone-9 [chloroplast] + 0.00586738 prot_G00210 [chloroplast] + 0.00847227 prot_G00221 [chloroplast] + 0.0043989 prot_G00256 [chloroplast] + 0.00851752 prot_G00338 [chloroplast] + 0.00354605 prot_G00504 [chloroplast] + 0.00411388 prot_G00621 [chloroplast] + 0.00334461 prot_G00713 [chloroplast] + 0.00747528 prot_G01071 [chloroplast] + 0.0106338 prot_G01526 [chloroplast] + 0.0118793 prot_G01577 [chloroplast] + 0.0109669 prot_G01615 [chloroplast] + 0.00330264 prot_G01630 [chloroplast] + 0.0170967 prot_G01661 [chloroplast] + 0.0112498 prot_G01666 [chloroplast] + 0.0033811 prot_G01706 [chloroplast] + 0.00150243 prot_P56781 [chloroplast] + 0.0025454 prot_P56782 [chloroplast] + 0.00239724 prot_P56790 [chloroplast] + 0.00163125 prot_P60129 [chloroplast] + 0.00139477 prot_P61839 [chloroplast] + 0.00161446 prot_P62095 [chloroplast] + 0.00152104 prot_P62100 [chloroplast] + 0.00138054 prot_P62109 [chloroplast] + 0.00172321 prot_P62113 [chloroplast] => O2, oxygen [chloroplast] + 4 H+, proton [thylakoidLumen] + 2 Plastoquinol-9 [chloroplast]
   Genes: ATIshikawa_CG10010 and ATIshikawa_CG10200 and ATIshikawa_CG10210 and ATIshikawa_CG11170 and ATIshikawa_CG11340 and ATIshikawa_CG11350 and ATIshikawa_1G15610 and ATIshikawa_1G42930 and ATIshikawa_1G60460 and ATIshikawa_1G71010 and ATIshikawa_2G14360 and ATIshikawa_2G29790 and ATIshikawa_3G30240 and ATIshikawa_4G14180 and ATIshikawa_5G64990 and AtCg00070 and AtCg00080 and AtCg00220 and AtCg00300 and AtCg00550 and AtCg00560 and AtCg00570 and AtCg00690 and AtCg00700

796. photosystem II (PSII_h_EXP_309), EC 1.10.3.9
   2 H2O, water [chloroplast] + 4 H+, proton [chloroplast] + 4 Photon [chloroplast] + 2 Plastoquinone-9 [chloroplast] + 0.00586738 prot_G00210 [chloroplast] + 0.00847227 prot_G00221 [chloroplast] + 0.0043989 prot_G00256 [chloroplast] + 0.00851752 prot_G00338 [chloroplast] + 0.00354605 prot_G00504 [chloroplast] + 0.00411388 prot_G00621 [chloroplast] + 0.00334461 prot_G00713 [chloroplast] + 0.00747528 prot_G01071 [chloroplast] + 0.0106338 prot_G01526 [chloroplast] + 0.0118793 prot_G01577 [chloroplast] + 0.0033811 prot_G01624 [chloroplast] + 0.00330264 prot_G01630 [chloroplast] + 0.0112498 prot_G01666 [chloroplast] + 0.0170967 prot_G01700 [chloroplast] + 0.0254697 prot_G01707 [chloroplast] + 0.00150243 prot_P56781 [chloroplast] + 0.0025454 prot_P56782 [chloroplast] + 0.00239724 prot_P56790 [chloroplast] + 0.00163125 prot_P60129 [chloroplast] + 0.00139477 prot_P61839 [chloroplast] + 0.00161446 prot_P62095 [chloroplast] + 0.00152104 prot_P62100 [chloroplast] + 0.00138054 prot_P62109 [chloroplast] + 0.00172321 prot_P62113 [chloroplast] => O2, oxygen [chloroplast] + 4 H+, proton [thylakoidLumen] + 2 Plastoquinol-9 [chloroplast]
   Genes: ATIshikawa_CG10010 and ATIshikawa_CG10200 and ATIshikawa_CG10510 and ATIshikawa_CG11170 and ATIshikawa_CG11180 and ATIshikawa_CG11190 and ATIshikawa_1G15610 and ATIshikawa_1G42930 and ATIshikawa_1G60460 and ATIshikawa_1G71010 and ATIshikawa_2G14360 and ATIshikawa_2G29790 and ATIshikawa_3G30240 and ATIshikawa_4G14180 and ATIshikawa_5G64990 and AtCg00070 and AtCg00080 and AtCg00220 and AtCg00300 and AtCg00550 and AtCg00560 and AtCg00570 and AtCg00690 and AtCg00700

797. photosystem II (PSII_h_EXP_31), EC 1.10.3.9
   2 H2O, water [chloroplast] + 4 H+, proton [chloroplast] + 4 Photon [chloroplast] + 2 Plastoquinone-9 [chloroplast] + 0.00586738 prot_G00210 [chloroplast] + 0.00847227 prot_G00221 [chloroplast] + 0.0043989 prot_G00256 [chloroplast] + 0.00851752 prot_G00338 [chloroplast] + 0.00354605 prot_G00504 [chloroplast] + 0.00411388 prot_G00621 [chloroplast] + 0.00334461 prot_G00713 [chloroplast] + 0.00721216 prot_G01132 [chloroplast] + 0.0106338 prot_G01526 [chloroplast] + 0.0033811 prot_G01571 [chloroplast] + 0.0118793 prot_G01573 [chloroplast] + 0.00330264 prot_G01630 [chloroplast] + 0.0254697 prot_G01643 [chloroplast] + 0.0112498 prot_G01666 [chloroplast] + 0.0170967 prot_G01700 [chloroplast] + 0.00150243 prot_P56781 [chloroplast] + 0.0025454 prot_P56782 [chloroplast] + 0.00239724 prot_P56790 [chloroplast] + 0.00163125 prot_P60129 [chloroplast] + 0.00139477 prot_P61839 [chloroplast] + 0.00161446 prot_P62095 [chloroplast] + 0.00152104 prot_P62100 [chloroplast] + 0.00138054 prot_P62109 [chloroplast] + 0.00172321 prot_P62113 [chloroplast] => O2, oxygen [chloroplast] + 4 H+, proton [thylakoidLumen] + 2 Plastoquinol-9 [chloroplast]
   Genes: ATIshikawa_CG10200 and ATIshikawa_CG10250 and ATIshikawa_CG10640 and ATIshikawa_CG11170 and ATIshikawa_CG11180 and ATIshikawa_CG11470 and ATIshikawa_1G15610 and ATIshikawa_1G42930 and ATIshikawa_1G60460 and ATIshikawa_1G71010 and ATIshikawa_2G14360 and ATIshikawa_2G29790 and ATIshikawa_3G30240 and ATIshikawa_4G28850 and ATIshikawa_5G64990 and AtCg00070 and AtCg00080 and AtCg00220 and AtCg00300 and AtCg00550 and AtCg00560 and AtCg00570 and AtCg00690 and AtCg00700

798. photosystem II (PSII_h_EXP_310), EC 1.10.3.9
   2 H2O, water [chloroplast] + 4 H+, proton [chloroplast] + 4 Photon [chloroplast] + 2 Plastoquinone-9 [chloroplast] + 0.00586738 prot_G00210 [chloroplast] + 0.00847227 prot_G00221 [chloroplast] + 0.0043989 prot_G00256 [chloroplast] + 0.00851752 prot_G00338 [chloroplast] + 0.00354605 prot_G00504 [chloroplast] + 0.00411388 prot_G00621 [chloroplast] + 0.00334461 prot_G00713 [chloroplast] + 0.00747528 prot_G01071 [chloroplast] + 0.0106338 prot_G01526 [chloroplast] + 0.0109669 prot_G01615 [chloroplast] + 0.0033811 prot_G01624 [chloroplast] + 0.00330264 prot_G01630 [chloroplast] + 0.0170967 prot_G01661 [chloroplast] + 0.0112498 prot_G01666 [chloroplast] + 0.0118793 prot_G01703 [chloroplast] + 0.00150243 prot_P56781 [chloroplast] + 0.0025454 prot_P56782 [chloroplast] + 0.00239724 prot_P56790 [chloroplast] + 0.00163125 prot_P60129 [chloroplast] + 0.00139477 prot_P61839 [chloroplast] + 0.00161446 prot_P62095 [chloroplast] + 0.00152104 prot_P62100 [chloroplast] + 0.00138054 prot_P62109 [chloroplast] + 0.00172321 prot_P62113 [chloroplast] => O2, oxygen [chloroplast] + 4 H+, proton [thylakoidLumen] + 2 Plastoquinol-9 [chloroplast]
   Genes: ATIshikawa_CG10140 and ATIshikawa_CG10200 and ATIshikawa_CG10210 and ATIshikawa_CG11170 and ATIshikawa_CG11190 and ATIshikawa_CG11340 and ATIshikawa_1G15610 and ATIshikawa_1G42930 and ATIshikawa_1G60460 and ATIshikawa_1G71010 and ATIshikawa_2G14360 and ATIshikawa_2G29790 and ATIshikawa_3G30240 and ATIshikawa_4G14180 and ATIshikawa_5G64990 and AtCg00070 and AtCg00080 and AtCg00220 and AtCg00300 and AtCg00550 and AtCg00560 and AtCg00570 and AtCg00690 and AtCg00700

799. photosystem II (PSII_h_EXP_311), EC 1.10.3.9
   2 H2O, water [chloroplast] + 4 H+, proton [chloroplast] + 4 Photon [chloroplast] + 2 Plastoquinone-9 [chloroplast] + 0.00586738 prot_G00210 [chloroplast] + 0.00847227 prot_G00221 [chloroplast] + 0.0043989 prot_G00256 [chloroplast] + 0.00851752 prot_G00338 [chloroplast] + 0.00354605 prot_G00504 [chloroplast] + 0.00411388 prot_G00621 [chloroplast] + 0.00334461 prot_G00713 [chloroplast] + 0.00747528 prot_G01071 [chloroplast] + 0.0106338 prot_G01526 [chloroplast] + 0.0109669 prot_G01615 [chloroplast] + 0.00330264 prot_G01630 [chloroplast] + 0.0112498 prot_G01666 [chloroplast] + 0.0170967 prot_G01700 [chloroplast] + 0.0118793 prot_G01703 [chloroplast] + 0.0033811 prot_G01706 [chloroplast] + 0.00150243 prot_P56781 [chloroplast] + 0.0025454 prot_P56782 [chloroplast] + 0.00239724 prot_P56790 [chloroplast] + 0.00163125 prot_P60129 [chloroplast] + 0.00139477 prot_P61839 [chloroplast] + 0.00161446 prot_P62095 [chloroplast] + 0.00152104 prot_P62100 [chloroplast] + 0.00138054 prot_P62109 [chloroplast] + 0.00172321 prot_P62113 [chloroplast] => O2, oxygen [chloroplast] + 4 H+, proton [thylakoidLumen] + 2 Plastoquinol-9 [chloroplast]
   Genes: ATIshikawa_CG10140 and ATIshikawa_CG10200 and ATIshikawa_CG10210 and ATIshikawa_CG11170 and ATIshikawa_CG11180 and ATIshikawa_CG11350 and ATIshikawa_1G15610 and ATIshikawa_1G42930 and ATIshikawa_1G60460 and ATIshikawa_1G71010 and ATIshikawa_2G14360 and ATIshikawa_2G29790 and ATIshikawa_3G30240 and ATIshikawa_4G14180 and ATIshikawa_5G64990 and AtCg00070 and AtCg00080 and AtCg00220 and AtCg00300 and AtCg00550 and AtCg00560 and AtCg00570 and AtCg00690 and AtCg00700

800. photosystem II (PSII_h_EXP_312), EC 1.10.3.9
   2 H2O, water [chloroplast] + 4 H+, proton [chloroplast] + 4 Photon [chloroplast] + 2 Plastoquinone-9 [chloroplast] + 0.00586738 prot_G00210 [chloroplast] + 0.00847227 prot_G00221 [chloroplast] + 0.0043989 prot_G00256 [chloroplast] + 0.00851752 prot_G00338 [chloroplast] + 0.00354605 prot_G00504 [chloroplast] + 0.00411388 prot_G00621 [chloroplast] + 0.00334461 prot_G00713 [chloroplast] + 0.00747528 prot_G01071 [chloroplast] + 0.0106338 prot_G01526 [chloroplast] + 0.0170967 prot_G01548 [chloroplast] + 0.0118793 prot_G01577 [chloroplast] + 0.0109669 prot_G01615 [chloroplast] + 0.0033811 prot_G01624 [chloroplast] + 0.00330264 prot_G01630 [chloroplast] + 0.0112498 prot_G01666 [chloroplast] + 0.00150243 prot_P56781 [chloroplast] + 0.0025454 prot_P56782 [chloroplast] + 0.00239724 prot_P56790 [chloroplast] + 0.00163125 prot_P60129 [chloroplast] + 0.00139477 prot_P61839 [chloroplast] + 0.00161446 prot_P62095 [chloroplast] + 0.00152104 prot_P62100 [chloroplast] + 0.00138054 prot_P62109 [chloroplast] + 0.00172321 prot_P62113 [chloroplast] => O2, oxygen [chloroplast] + 4 H+, proton [thylakoidLumen] + 2 Plastoquinol-9 [chloroplast]
   Genes: ATIshikawa_CG10010 and ATIshikawa_CG10200 and ATIshikawa_CG10210 and ATIshikawa_CG11170 and ATIshikawa_CG11190 and ATIshikawa_CG11460 and ATIshikawa_1G15610 and ATIshikawa_1G42930 and ATIshikawa_1G60460 and ATIshikawa_1G71010 and ATIshikawa_2G14360 and ATIshikawa_2G29790 and ATIshikawa_3G30240 and ATIshikawa_4G14180 and ATIshikawa_5G64990 and AtCg00070 and AtCg00080 and AtCg00220 and AtCg00300 and AtCg00550 and AtCg00560 and AtCg00570 and AtCg00690 and AtCg00700

801. photosystem II (PSII_h_EXP_313), EC 1.10.3.9
   2 H2O, water [chloroplast] + 4 H+, proton [chloroplast] + 4 Photon [chloroplast] + 2 Plastoquinone-9 [chloroplast] + 0.00586738 prot_G00210 [chloroplast] + 0.00847227 prot_G00221 [chloroplast] + 0.0043989 prot_G00256 [chloroplast] + 0.00851752 prot_G00338 [chloroplast] + 0.00354605 prot_G00504 [chloroplast] + 0.00411388 prot_G00621 [chloroplast] + 0.00334461 prot_G00713 [chloroplast] + 0.00747528 prot_G01071 [chloroplast] + 0.0106338 prot_G01526 [chloroplast] + 0.0033811 prot_G01571 [chloroplast] + 0.0118793 prot_G01577 [chloroplast] + 0.0109669 prot_G01615 [chloroplast] + 0.00330264 prot_G01630 [chloroplast] + 0.0112498 prot_G01666 [chloroplast] + 0.0170967 prot_G01700 [chloroplast] + 0.00150243 prot_P56781 [chloroplast] + 0.0025454 prot_P56782 [chloroplast] + 0.00239724 prot_P56790 [chloroplast] + 0.00163125 prot_P60129 [chloroplast] + 0.00139477 prot_P61839 [chloroplast] + 0.00161446 prot_P62095 [chloroplast] + 0.00152104 prot_P62100 [chloroplast] + 0.00138054 prot_P62109 [chloroplast] + 0.00172321 prot_P62113 [chloroplast] => O2, oxygen [chloroplast] + 4 H+, proton [thylakoidLumen] + 2 Plastoquinol-9 [chloroplast]
   Genes: ATIshikawa_CG10010 and ATIshikawa_CG10200 and ATIshikawa_CG10210 and ATIshikawa_CG11170 and ATIshikawa_CG11180 and ATIshikawa_CG11470 and ATIshikawa_1G15610 and ATIshikawa_1G42930 and ATIshikawa_1G60460 and ATIshikawa_1G71010 and ATIshikawa_2G14360 and ATIshikawa_2G29790 and ATIshikawa_3G30240 and ATIshikawa_4G14180 and ATIshikawa_5G64990 and AtCg00070 and AtCg00080 and AtCg00220 and AtCg00300 and AtCg00550 and AtCg00560 and AtCg00570 and AtCg00690 and AtCg00700

802. photosystem II (PSII_h_EXP_314), EC 1.10.3.9
   2 H2O, water [chloroplast] + 4 H+, proton [chloroplast] + 4 Photon [chloroplast] + 2 Plastoquinone-9 [chloroplast] + 0.00586738 prot_G00210 [chloroplast] + 0.00847227 prot_G00221 [chloroplast] + 0.0043989 prot_G00256 [chloroplast] + 0.00851752 prot_G00338 [chloroplast] + 0.00354605 prot_G00504 [chloroplast] + 0.00411388 prot_G00621 [chloroplast] + 0.00334461 prot_G00713 [chloroplast] + 0.00747528 prot_G01071 [chloroplast] + 0.0106338 prot_G01526 [chloroplast] + 0.0118793 prot_G01577 [chloroplast] + 0.0254697 prot_G01602 [chloroplast] + 0.0033811 prot_G01624 [chloroplast] + 0.00330264 prot_G01630 [chloroplast] + 0.0170967 prot_G01661 [chloroplast] + 0.0112498 prot_G01666 [chloroplast] + 0.00150243 prot_P56781 [chloroplast] + 0.0025454 prot_P56782 [chloroplast] + 0.00239724 prot_P56790 [chloroplast] + 0.00163125 prot_P60129 [chloroplast] + 0.00139477 prot_P61839 [chloroplast] + 0.00161446 prot_P62095 [chloroplast] + 0.00152104 prot_P62100 [chloroplast] + 0.00138054 prot_P62109 [chloroplast] + 0.00172321 prot_P62113 [chloroplast] => O2, oxygen [chloroplast] + 4 H+, proton [thylakoidLumen] + 2 Plastoquinol-9 [chloroplast]
   Genes: ATIshikawa_CG10010 and ATIshikawa_CG10200 and ATIshikawa_CG10300 and ATIshikawa_CG11170 and ATIshikawa_CG11190 and ATIshikawa_CG11340 and ATIshikawa_1G15610 and ATIshikawa_1G42930 and ATIshikawa_1G60460 and ATIshikawa_1G71010 and ATIshikawa_2G14360 and ATIshikawa_2G29790 and ATIshikawa_3G30240 and ATIshikawa_4G14180 and ATIshikawa_5G64990 and AtCg00070 and AtCg00080 and AtCg00220 and AtCg00300 and AtCg00550 and AtCg00560 and AtCg00570 and AtCg00690 and AtCg00700

803. photosystem II (PSII_h_EXP_315), EC 1.10.3.9
   2 H2O, water [chloroplast] + 4 H+, proton [chloroplast] + 4 Photon [chloroplast] + 2 Plastoquinone-9 [chloroplast] + 0.00586738 prot_G00210 [chloroplast] + 0.00847227 prot_G00221 [chloroplast] + 0.0043989 prot_G00256 [chloroplast] + 0.00851752 prot_G00338 [chloroplast] + 0.00354605 prot_G00504 [chloroplast] + 0.00411388 prot_G00621 [chloroplast] + 0.00334461 prot_G00713 [chloroplast] + 0.00747528 prot_G01071 [chloroplast] + 0.0106338 prot_G01526 [chloroplast] + 0.0118793 prot_G01577 [chloroplast] + 0.0254697 prot_G01602 [chloroplast] + 0.00330264 prot_G01630 [chloroplast] + 0.0112498 prot_G01666 [chloroplast] + 0.0170967 prot_G01700 [chloroplast] + 0.0033811 prot_G01706 [chloroplast] + 0.00150243 prot_P56781 [chloroplast] + 0.0025454 prot_P56782 [chloroplast] + 0.00239724 prot_P56790 [chloroplast] + 0.00163125 prot_P60129 [chloroplast] + 0.00139477 prot_P61839 [chloroplast] + 0.00161446 prot_P62095 [chloroplast] + 0.00152104 prot_P62100 [chloroplast] + 0.00138054 prot_P62109 [chloroplast] + 0.00172321 prot_P62113 [chloroplast] => O2, oxygen [chloroplast] + 4 H+, proton [thylakoidLumen] + 2 Plastoquinol-9 [chloroplast]
   Genes: ATIshikawa_CG10010 and ATIshikawa_CG10200 and ATIshikawa_CG10300 and ATIshikawa_CG11170 and ATIshikawa_CG11180 and ATIshikawa_CG11350 and ATIshikawa_1G15610 and ATIshikawa_1G42930 and ATIshikawa_1G60460 and ATIshikawa_1G71010 and ATIshikawa_2G14360 and ATIshikawa_2G29790 and ATIshikawa_3G30240 and ATIshikawa_4G14180 and ATIshikawa_5G64990 and AtCg00070 and AtCg00080 and AtCg00220 and AtCg00300 and AtCg00550 and AtCg00560 and AtCg00570 and AtCg00690 and AtCg00700

804. photosystem II (PSII_h_EXP_316), EC 1.10.3.9
   2 H2O, water [chloroplast] + 4 H+, proton [chloroplast] + 4 Photon [chloroplast] + 2 Plastoquinone-9 [chloroplast] + 0.00586738 prot_G00210 [chloroplast] + 0.00847227 prot_G00221 [chloroplast] + 0.0043989 prot_G00256 [chloroplast] + 0.00851752 prot_G00338 [chloroplast] + 0.00354605 prot_G00504 [chloroplast] + 0.00411388 prot_G00621 [chloroplast] + 0.00334461 prot_G00713 [chloroplast] + 0.00747528 prot_G01071 [chloroplast] + 0.0106338 prot_G01526 [chloroplast] + 0.0118793 prot_G01573 [chloroplast] + 0.0109669 prot_G01615 [chloroplast] + 0.0033811 prot_G01624 [chloroplast] + 0.00330264 prot_G01630 [chloroplast] + 0.0112498 prot_G01666 [chloroplast] + 0.0170967 prot_G01700 [chloroplast] + 0.00150243 prot_P56781 [chloroplast] + 0.0025454 prot_P56782 [chloroplast] + 0.00239724 prot_P56790 [chloroplast] + 0.00163125 prot_P60129 [chloroplast] + 0.00139477 prot_P61839 [chloroplast] + 0.00161446 prot_P62095 [chloroplast] + 0.00152104 prot_P62100 [chloroplast] + 0.00138054 prot_P62109 [chloroplast] + 0.00172321 prot_P62113 [chloroplast] => O2, oxygen [chloroplast] + 4 H+, proton [thylakoidLumen] + 2 Plastoquinol-9 [chloroplast]
   Genes: ATIshikawa_CG10200 and ATIshikawa_CG10210 and ATIshikawa_CG10250 and ATIshikawa_CG11170 and ATIshikawa_CG11180 and ATIshikawa_CG11190 and ATIshikawa_1G15610 and ATIshikawa_1G42930 and ATIshikawa_1G60460 and ATIshikawa_1G71010 and ATIshikawa_2G14360 and ATIshikawa_2G29790 and ATIshikawa_3G30240 and ATIshikawa_4G14180 and ATIshikawa_5G64990 and AtCg00070 and AtCg00080 and AtCg00220 and AtCg00300 and AtCg00550 and AtCg00560 and AtCg00570 and AtCg00690 and AtCg00700

805. photosystem II (PSII_h_EXP_317), EC 1.10.3.9
   2 H2O, water [chloroplast] + 4 H+, proton [chloroplast] + 4 Photon [chloroplast] + 2 Plastoquinone-9 [chloroplast] + 0.00586738 prot_G00210 [chloroplast] + 0.00847227 prot_G00221 [chloroplast] + 0.0043989 prot_G00256 [chloroplast] + 0.00851752 prot_G00338 [chloroplast] + 0.00354605 prot_G00504 [chloroplast] + 0.00411388 prot_G00621 [chloroplast] + 0.00334461 prot_G00713 [chloroplast] + 0.00747528 prot_G01071 [chloroplast] + 0.0106338 prot_G01526 [chloroplast] + 0.0118793 prot_G01577 [chloroplast] + 0.0033811 prot_G01624 [chloroplast] + 0.00330264 prot_G01630 [chloroplast] + 0.0254391 prot_G01638 [chloroplast] + 0.0112498 prot_G01666 [chloroplast] + 0.0170967 prot_G01700 [chloroplast] + 0.00150243 prot_P56781 [chloroplast] + 0.0025454 prot_P56782 [chloroplast] + 0.00239724 prot_P56790 [chloroplast] + 0.00163125 prot_P60129 [chloroplast] + 0.00139477 prot_P61839 [chloroplast] + 0.00161446 prot_P62095 [chloroplast] + 0.00152104 prot_P62100 [chloroplast] + 0.00138054 prot_P62109 [chloroplast] + 0.00172321 prot_P62113 [chloroplast] => O2, oxygen [chloroplast] + 4 H+, proton [thylakoidLumen] + 2 Plastoquinol-9 [chloroplast]
   Genes: ATIshikawa_CG10010 and ATIshikawa_CG10200 and ATIshikawa_CG10440 and ATIshikawa_CG11170 and ATIshikawa_CG11180 and ATIshikawa_CG11190 and ATIshikawa_1G15610 and ATIshikawa_1G42930 and ATIshikawa_1G60460 and ATIshikawa_1G71010 and ATIshikawa_2G14360 and ATIshikawa_2G29790 and ATIshikawa_3G30240 and ATIshikawa_4G14180 and ATIshikawa_5G64990 and AtCg00070 and AtCg00080 and AtCg00220 and AtCg00300 and AtCg00550 and AtCg00560 and AtCg00570 and AtCg00690 and AtCg00700

806. photosystem II (PSII_h_EXP_318), EC 1.10.3.9
   2 H2O, water [chloroplast] + 4 H+, proton [chloroplast] + 4 Photon [chloroplast] + 2 Plastoquinone-9 [chloroplast] + 0.00586738 prot_G00210 [chloroplast] + 0.00847227 prot_G00221 [chloroplast] + 0.0043989 prot_G00256 [chloroplast] + 0.00851752 prot_G00338 [chloroplast] + 0.00354605 prot_G00504 [chloroplast] + 0.00411388 prot_G00621 [chloroplast] + 0.00334461 prot_G00713 [chloroplast] + 0.00747528 prot_G01071 [chloroplast] + 0.0106338 prot_G01526 [chloroplast] + 0.0254697 prot_G01602 [chloroplast] + 0.0033811 prot_G01624 [chloroplast] + 0.00330264 prot_G01630 [chloroplast] + 0.0112498 prot_G01666 [chloroplast] + 0.0170967 prot_G01700 [chloroplast] + 0.0118793 prot_G01703 [chloroplast] + 0.00150243 prot_P56781 [chloroplast] + 0.0025454 prot_P56782 [chloroplast] + 0.00239724 prot_P56790 [chloroplast] + 0.00163125 prot_P60129 [chloroplast] + 0.00139477 prot_P61839 [chloroplast] + 0.00161446 prot_P62095 [chloroplast] + 0.00152104 prot_P62100 [chloroplast] + 0.00138054 prot_P62109 [chloroplast] + 0.00172321 prot_P62113 [chloroplast] => O2, oxygen [chloroplast] + 4 H+, proton [thylakoidLumen] + 2 Plastoquinol-9 [chloroplast]
   Genes: ATIshikawa_CG10140 and ATIshikawa_CG10200 and ATIshikawa_CG10300 and ATIshikawa_CG11170 and ATIshikawa_CG11180 and ATIshikawa_CG11190 and ATIshikawa_1G15610 and ATIshikawa_1G42930 and ATIshikawa_1G60460 and ATIshikawa_1G71010 and ATIshikawa_2G14360 and ATIshikawa_2G29790 and ATIshikawa_3G30240 and ATIshikawa_4G14180 and ATIshikawa_5G64990 and AtCg00070 and AtCg00080 and AtCg00220 and AtCg00300 and AtCg00550 and AtCg00560 and AtCg00570 and AtCg00690 and AtCg00700

807. photosystem II (PSII_h_EXP_319), EC 1.10.3.9
   2 H2O, water [chloroplast] + 4 H+, proton [chloroplast] + 4 Photon [chloroplast] + 2 Plastoquinone-9 [chloroplast] + 0.00586738 prot_G00210 [chloroplast] + 0.00847227 prot_G00221 [chloroplast] + 0.0043989 prot_G00256 [chloroplast] + 0.00851752 prot_G00338 [chloroplast] + 0.00354605 prot_G00504 [chloroplast] + 0.00411388 prot_G00621 [chloroplast] + 0.00334461 prot_G00713 [chloroplast] + 0.00747528 prot_G01071 [chloroplast] + 0.0106338 prot_G01526 [chloroplast] + 0.0118793 prot_G01577 [chloroplast] + 0.0109669 prot_G01615 [chloroplast] + 0.0033811 prot_G01624 [chloroplast] + 0.00330264 prot_G01630 [chloroplast] + 0.0170967 prot_G01661 [chloroplast] + 0.0112498 prot_G01666 [chloroplast] + 0.00150243 prot_P56781 [chloroplast] + 0.0025454 prot_P56782 [chloroplast] + 0.00239724 prot_P56790 [chloroplast] + 0.00163125 prot_P60129 [chloroplast] + 0.00139477 prot_P61839 [chloroplast] + 0.00161446 prot_P62095 [chloroplast] + 0.00152104 prot_P62100 [chloroplast] + 0.00138054 prot_P62109 [chloroplast] + 0.00172321 prot_P62113 [chloroplast] => O2, oxygen [chloroplast] + 4 H+, proton [thylakoidLumen] + 2 Plastoquinol-9 [chloroplast]
   Genes: ATIshikawa_CG10010 and ATIshikawa_CG10200 and ATIshikawa_CG10210 and ATIshikawa_CG11170 and ATIshikawa_CG11190 and ATIshikawa_CG11340 and ATIshikawa_1G15610 and ATIshikawa_1G42930 and ATIshikawa_1G60460 and ATIshikawa_1G71010 and ATIshikawa_2G14360 and ATIshikawa_2G29790 and ATIshikawa_3G30240 and ATIshikawa_4G14180 and ATIshikawa_5G64990 and AtCg00070 and AtCg00080 and AtCg00220 and AtCg00300 and AtCg00550 and AtCg00560 and AtCg00570 and AtCg00690 and AtCg00700

808. photosystem II (PSII_h_EXP_32), EC 1.10.3.9
   2 H2O, water [chloroplast] + 4 H+, proton [chloroplast] + 4 Photon [chloroplast] + 2 Plastoquinone-9 [chloroplast] + 0.00586738 prot_G00210 [chloroplast] + 0.00847227 prot_G00221 [chloroplast] + 0.0043989 prot_G00256 [chloroplast] + 0.00851752 prot_G00338 [chloroplast] + 0.00354605 prot_G00504 [chloroplast] + 0.00411388 prot_G00621 [chloroplast] + 0.00334461 prot_G00713 [chloroplast] + 0.00721216 prot_G01132 [chloroplast] + 0.0106338 prot_G01526 [chloroplast] + 0.0170967 prot_G01548 [chloroplast] + 0.0033811 prot_G01571 [chloroplast] + 0.00330264 prot_G01630 [chloroplast] + 0.0254391 prot_G01638 [chloroplast] + 0.0112498 prot_G01666 [chloroplast] + 0.0118793 prot_G01703 [chloroplast] + 0.00150243 prot_P56781 [chloroplast] + 0.0025454 prot_P56782 [chloroplast] + 0.00239724 prot_P56790 [chloroplast] + 0.00163125 prot_P60129 [chloroplast] + 0.00139477 prot_P61839 [chloroplast] + 0.00161446 prot_P62095 [chloroplast] + 0.00152104 prot_P62100 [chloroplast] + 0.00138054 prot_P62109 [chloroplast] + 0.00172321 prot_P62113 [chloroplast] => O2, oxygen [chloroplast] + 4 H+, proton [thylakoidLumen] + 2 Plastoquinol-9 [chloroplast]
   Genes: ATIshikawa_CG10140 and ATIshikawa_CG10200 and ATIshikawa_CG10440 and ATIshikawa_CG11170 and ATIshikawa_CG11460 and ATIshikawa_CG11470 and ATIshikawa_1G15610 and ATIshikawa_1G42930 and ATIshikawa_1G60460 and ATIshikawa_1G71010 and ATIshikawa_2G14360 and ATIshikawa_2G29790 and ATIshikawa_3G30240 and ATIshikawa_4G28850 and ATIshikawa_5G64990 and AtCg00070 and AtCg00080 and AtCg00220 and AtCg00300 and AtCg00550 and AtCg00560 and AtCg00570 and AtCg00690 and AtCg00700

809. photosystem II (PSII_h_EXP_320), EC 1.10.3.9
   2 H2O, water [chloroplast] + 4 H+, proton [chloroplast] + 4 Photon [chloroplast] + 2 Plastoquinone-9 [chloroplast] + 0.00586738 prot_G00210 [chloroplast] + 0.00847227 prot_G00221 [chloroplast] + 0.0043989 prot_G00256 [chloroplast] + 0.00851752 prot_G00338 [chloroplast] + 0.00354605 prot_G00504 [chloroplast] + 0.00411388 prot_G00621 [chloroplast] + 0.00334461 prot_G00713 [chloroplast] + 0.00747528 prot_G01071 [chloroplast] + 0.0106338 prot_G01526 [chloroplast] + 0.0118793 prot_G01577 [chloroplast] + 0.0109669 prot_G01615 [chloroplast] + 0.00330264 prot_G01630 [chloroplast] + 0.0112498 prot_G01666 [chloroplast] + 0.0170967 prot_G01700 [chloroplast] + 0.0033811 prot_G01706 [chloroplast] + 0.00150243 prot_P56781 [chloroplast] + 0.0025454 prot_P56782 [chloroplast] + 0.00239724 prot_P56790 [chloroplast] + 0.00163125 prot_P60129 [chloroplast] + 0.00139477 prot_P61839 [chloroplast] + 0.00161446 prot_P62095 [chloroplast] + 0.00152104 prot_P62100 [chloroplast] + 0.00138054 prot_P62109 [chloroplast] + 0.00172321 prot_P62113 [chloroplast] => O2, oxygen [chloroplast] + 4 H+, proton [thylakoidLumen] + 2 Plastoquinol-9 [chloroplast]
   Genes: ATIshikawa_CG10010 and ATIshikawa_CG10200 and ATIshikawa_CG10210 and ATIshikawa_CG11170 and ATIshikawa_CG11180 and ATIshikawa_CG11350 and ATIshikawa_1G15610 and ATIshikawa_1G42930 and ATIshikawa_1G60460 and ATIshikawa_1G71010 and ATIshikawa_2G14360 and ATIshikawa_2G29790 and ATIshikawa_3G30240 and ATIshikawa_4G14180 and ATIshikawa_5G64990 and AtCg00070 and AtCg00080 and AtCg00220 and AtCg00300 and AtCg00550 and AtCg00560 and AtCg00570 and AtCg00690 and AtCg00700

810. photosystem II (PSII_h_EXP_321), EC 1.10.3.9
   2 H2O, water [chloroplast] + 4 H+, proton [chloroplast] + 4 Photon [chloroplast] + 2 Plastoquinone-9 [chloroplast] + 0.00586738 prot_G00210 [chloroplast] + 0.00847227 prot_G00221 [chloroplast] + 0.0043989 prot_G00256 [chloroplast] + 0.00851752 prot_G00338 [chloroplast] + 0.00354605 prot_G00504 [chloroplast] + 0.00411388 prot_G00621 [chloroplast] + 0.00334461 prot_G00713 [chloroplast] + 0.00747528 prot_G01071 [chloroplast] + 0.0106338 prot_G01526 [chloroplast] + 0.0109669 prot_G01615 [chloroplast] + 0.0033811 prot_G01624 [chloroplast] + 0.00330264 prot_G01630 [chloroplast] + 0.0112498 prot_G01666 [chloroplast] + 0.0170967 prot_G01700 [chloroplast] + 0.0118793 prot_G01703 [chloroplast] + 0.00150243 prot_P56781 [chloroplast] + 0.0025454 prot_P56782 [chloroplast] + 0.00239724 prot_P56790 [chloroplast] + 0.00163125 prot_P60129 [chloroplast] + 0.00139477 prot_P61839 [chloroplast] + 0.00161446 prot_P62095 [chloroplast] + 0.00152104 prot_P62100 [chloroplast] + 0.00138054 prot_P62109 [chloroplast] + 0.00172321 prot_P62113 [chloroplast] => O2, oxygen [chloroplast] + 4 H+, proton [thylakoidLumen] + 2 Plastoquinol-9 [chloroplast]
   Genes: ATIshikawa_CG10140 and ATIshikawa_CG10200 and ATIshikawa_CG10210 and ATIshikawa_CG11170 and ATIshikawa_CG11180 and ATIshikawa_CG11190 and ATIshikawa_1G15610 and ATIshikawa_1G42930 and ATIshikawa_1G60460 and ATIshikawa_1G71010 and ATIshikawa_2G14360 and ATIshikawa_2G29790 and ATIshikawa_3G30240 and ATIshikawa_4G14180 and ATIshikawa_5G64990 and AtCg00070 and AtCg00080 and AtCg00220 and AtCg00300 and AtCg00550 and AtCg00560 and AtCg00570 and AtCg00690 and AtCg00700